# De Novo Triacylglycerol Biosynthesis TG(16:0/18:2(9Z,12Z)/22:5(7Z,10Z,13Z,16Z,19Z)) (SMP0089271, PW090291)

Organism: Rattus norvegicus
Category: Metabolic

## Reactions
1. NADH + Dihydroxyacetone phosphate + Hydrogen Ion => NAD + Glycerol 3-phosphate; catalysed by Glycerol-3-phosphate dehydrogenase [NAD(+)], cytoplasmic (Gpd1l)
2. Palmityl-CoA + Glycerol 3-phosphate => Coenzyme A + LPA(16:0/0:0); catalysed by Glycerol-3-phosphate acyltransferase 2, mitochondrial (Gpat2)
3. Transport: LPA(16:0/0:0) [Mitochondrial Outer Membrane] => LPA(16:0/0:0) [Endoplasmic Reticulum Membrane]
4. Linoleoyl-CoA + LPA(16:0/0:0) => Coenzyme A + PA(16:0/18:2(9Z,12Z)); catalysed by 1-acylglycerol-3-phosphate O-acyltransferase 1
5. Water + PA(16:0/18:2(9Z,12Z)) => DG(16:0/18:2(9Z,12Z)/0:0) + Phosphate; catalysed by Lipin 2
6. Clupanodonoyl-CoA + DG(16:0/18:2(9Z,12Z)/0:0) => Coenzyme A + TG(16:0/18:2(9Z,12Z)/22:5(7Z,10Z,13Z,16Z,19Z)); catalysed by Diacylglycerol O-acyltransferase (Dgat1)

## Linked pathways
Glycolysis via Dihydroxyacetone phosphate

## Proteins
Glycerol-3-phosphate dehydrogenase [NAD(+)] (Gpd1l, D3ZAP9); Glycerol-3-phosphate acyltransferase 2, mitochondrial (Gpat2, D3ZI76); 1-acylglycerol-3-phosphate O-acyltransferase 1; Lipin 2; Diacylglycerol O-acyltransferase 1 (Dgat1, Q9ERM3)

## Metabolites
Clupanodonoyl-CoA; Coenzyme A; DG(16:0/18:2(9Z,12Z)/0:0); Dihydroxyacetone phosphate; Glycerol 3-phosphate; Hydrogen Ion; LPA(16:0/0:0); Linoleoyl-CoA; NAD; NADH; PA(16:0/18:2(9Z,12Z)); Palmityl-CoA; Phosphate; TG(16:0/18:2(9Z,12Z)/22:5(7Z,10Z,13Z,16Z,19Z)); Water

## Description
A triglyceride (TG, triacylglycerol, TAG, or triacylglyceride) is an ester derived from glycerol and three fatty acids. Triglycerides are the main constituents of body fat in humans and other animals, as well as vegetable fat. They are also present in the blood to enable the bidirectional transference of adipose fat and blood glucose from the liver, and are a major component of human skin oils (Wikipedia). De novo biosynthesis of triglycerides is also known as the phosphatidic acid pathway, and it is mainly associated with the liver and adipose tissue. All membrane-localized enzymes are coloured dark green in the image. First, dihydroxyacetone phosphate (or glycerone phosphate) from glycolysis is used by the cytosolic enzyme glycerol-3-phosphate dehydrogenase [NAD(+)] to synthesize sn-glycerol 3-phosphate. Second, the mitochondrial outer membrane enzyme glycerol-3-phosphate acyltransferase esterifies an acyl-group to the sn-1 position of sn-glycerol 3-phosphate to form 1-acyl-sn-glycerol 3-phosphate (lysophosphatidic acid or LPA). The next three steps are localized to the endoplasmic reticulum membrane. The enzyme 1-acyl-sn-glycerol-3-phosphate acyltransferase converts LPA into phosphatidic acid (1,2-diacyl-sn-glycerol 3-phosphate) by esterifying an acyl-group to the sn-2 position of the glycerol backbone. Next, magnesium-dependent phosphatidate phosphatase catalyzes the conversion of phosphatidic acid into diacylglycerol. Last, the enzyme diacylglycerol O-acyltransferase synthesizes triacylglycerol from diacylglycerol and a fatty acyl-CoA.